One subsystem of Path2Models BMID000000141865, a genome-scale metabolic model of Hahella chejuensis (strain KCTC 2396): 5 reactions and 3 genes.
The model assigns no subsystems; reactions are grouped by the KEGG pathway of their KEGG reaction, so a group may be only a fragment of its pathway. Arrows are two-way because the pipeline did not curate directions.

reaction | equation | compartment | EC | gene rule | PMID
1-Acyl-glycerone-3-phosphate:long-chain-alcohol O-3-phospho-2-oxopropanyltransferase | 1-acylglycerone 3-phosphate + fatty alcohol <=> Long-chain acid anion + O-alkylglycerone phosphate | intracellular | 2.5.1.26 | HCH_04625 | -
Plasmanylcholine 2-acylhydrolase | 1-alkyl-sn-glycero-3-phosphocholine + fatty acid anion <=> 2-acyl-1-alkyl-sn-glycero-3-phosphocholine + H2O | intracellular | 3.1.1.4 | HCH_01113 or HCH_05407 | -
Acyl-CoA:1-alkyl-sn-glycero-3-phosphocholine O-acyltransferase | 1-alkyl-sn-glycero-3-phosphocholine + acyl-CoA <=> CoA + 2-acyl-1-alkyl-sn-glycero-3-phosphocholine | intracellular | 2.3.1.23, 2.3.1.63 | HCH_01113 or HCH_05407 | -
Plasmenylethanolamine 2-acylhydrolase | 1-(alk-1-enyl)-sn-glycero-3-phosphoethanolamine + fatty acid anion <=> 1-(alk-1-enyl)-2-acyl-sn-glycero-3-phosphoethanolamine + H2O | intracellular | 3.1.1.4 | HCH_01113 or HCH_05407 | -
Acyl-CoA:1-alkenylglycerophosphoethanolamine O-acyltransferase | CoA + 1-(alk-1-enyl)-2-acyl-sn-glycero-3-phosphoethanolamine <=> acyl-CoA + 1-(alk-1-enyl)-sn-glycero-3-phosphoethanolamine | intracellular | 2.3.1.121 | HCH_01113 or HCH_05407 | -

Genes: HCH_04625, HCH_01113, HCH_05407

Subsystem: Ether lipid metabolism